Glycolysis/gluconeogenesis in Lactobacillus paracasei subsp paracasei Lpp226
Subsystem of AGORA2 Lactobacillus paracasei subsp paracasei Lpp226, a genome-scale metabolic model of Lactobacillus paracasei subsp paracasei Lpp226, version 2.01. It holds 36 reactions and 72 genes.
Reactions are grouped by the subsystem they have in other AGORA2 strains.

1. 6-phospho-beta-glucosidase, EC 3.2.1.86
   H2O + Salicin 6-phosphate → 2-(Hydroxymethyl)phenol + D-Glucose 6-phosphate  (cytoplasm)
   Genes: LPP226_RS01880 or LPP226_RS04080 or LPP226_RS07685 or WP_003566039.1 or WP_012492064.1 or LPP226_RS10205

2. alpha-D-Glucose 6-phosphate ketol-isomerase, EC 5.3.1.9
   D-Glucose 6-phosphate ⇌ beta-D-glucose 6-phosphate  (cytoplasm)
   Genes: LPP226_RS10305 or WP_016370297.1

3. beta-D-Glucose 6-phosphate ketol-isomerase, EC 5.3.1.9
   beta-D-glucose 6-phosphate ⇌ D-Fructose 6-phosphate  (cytoplasm)
   Genes: WP_016370297.1 or LPP226_RS10305

4. Phosphofructokinase, EC 2.7.1.11
   ATP + D-Fructose 6-phosphate → ADP + D-Fructose 1,6-bisphosphate + H+  (cytoplasm)
   Genes: 1256226.3.826_22.peg

5. Fructose-Bisphosphate Aldolase, EC 4.1.2.13
   D-Fructose 1,6-bisphosphate ⇌ Dihydroxyacetone phosphate + Glyceraldehyde 3-phosphate  (cytoplasm)
   Genes: 1256226.3.1301_5.peg or 1256226.3.1374_5.peg or 1256226.3.1395_5.peg or 1256226.3.1407_5.peg or 1256226.3.616_5.peg or 1256226.3.621_5.peg

6. Triose-Phosphate Isomerase, EC 5.3.1.1
   Dihydroxyacetone phosphate ⇌ Glyceraldehyde 3-phosphate  (cytoplasm)
   Genes: 1256226.3.945_45.peg

7. Glyceraldehyde-3-Phosphate Dehydrogenase, EC 1.2.1.12, 1.2.1.59
   Glyceraldehyde 3-phosphate + NAD+ + phosphate ⇌ 3-Phospho-D-glyceroyl phosphate + H+ + NADH  (cytoplasm)
   Genes: 1256226.3.861_11.peg

8. Diphosphoglyceromutase, EC 5.4.2.4
   3-Phospho-D-glyceroyl phosphate ⇌ 2,3-bisphosphonato-D-glycerate(5-) + H+  (cytoplasm)
   Genes: LPP226_RS0113890 or LPP226_RS0113885

9. D-Glyceraldehyde-3-phosphate:NADP+ oxidoreductase(phosphorylating), EC 1.2.1.13, 1.2.1.59
   Glyceraldehyde 3-phosphate + NADP+ + phosphate ⇌ 3-Phospho-D-glyceroyl phosphate + H+ + NADPH  (cytoplasm)
   Genes: 1256226.3.1056_12.peg or 1256226.3.2359_12.peg or 1256226.3.2546_12.peg

10. Phosphoglycerate Kinase, EC 2.7.2.3
   3-Phospho-D-glycerate + ATP ⇌ 3-Phospho-D-glyceroyl phosphate + ADP  (cytoplasm)
   Genes: 1256226.3.946_30.peg

11. Fructose-Bisphosphatase, EC 3.1.3.11
   D-Fructose 1,6-bisphosphate + H2O → D-Fructose 6-phosphate + phosphate  (cytoplasm)
   Genes: 1256226.3.2986_9.peg

12. Glucose-6-Phosphate Isomerase, EC 5.3.1.9
   D-Glucose 6-phosphate ⇌ D-Fructose 6-phosphate  (cytoplasm)
   Genes: 1256226.3.694_27.peg

13. phosphoglucomutase, EC 5.4.2.2
   beta D-Glucose 1-phosphate ⇌ beta-D-glucose 6-phosphate  (cytoplasm)
   Genes: WP_016370672.1 or LPP226_RS06005 or WP_016370672.1 or LPP226_RS06005

14. Phosphoglucomutase, EC 5.4.2.2, 5.4.2.5, 5.4.2.8
   D-Glucose 1-phosphate ⇌ D-Glucose 6-phosphate  (cytoplasm)
   Genes: WP_032789686.1 or LPP226_RS06005 or WP_016370672.1

15. Salicin 6 phosphate glucohydrolase, EC 3.2.1.86
   H2O + Salicin 6-phosphate → 2-(Hydroxymethyl)phenol + beta-D-glucose 6-phosphate  (cytoplasm)
   Genes: LPP226_RS04080 or LPP226_RS01880 or LPP226_RS07685 or LPP226_RS10205 or WP_003566039.1 or WP_012492064.1 or LPP226_RS10205 or WP_012492064.1 or WP_003566039.1 or LPP226_RS04080 or LPP226_RS01880 or LPP226_RS07685

16. Arbutin 6-phosphate glucohydrolase, EC 3.2.1.86
   Arbutin 6-phosphate + H2O → D-Glucose 6-phosphate + Hydroquinone  (cytoplasm)
   Genes: LPP226_RS07685 or LPP226_RS04080 or LPP226_RS01880 or WP_003566039.1 or WP_012492064.1 or LPP226_RS10205

17. Arbutin 6-phosphate glucohydrolase, EC 3.2.1.86
   Arbutin 6-phosphate + H2O → beta-D-glucose 6-phosphate + Hydroquinone  (cytoplasm)
   Genes: LPP226_RS10205 or WP_012492064.1 or WP_003566039.1 or LPP226_RS04080 or LPP226_RS01880 or LPP226_RS07685 or LPP226_RS01880 or LPP226_RS04080 or LPP226_RS07685 or LPP226_RS10205 or WP_012492064.1 or WP_003566039.1

18. alpha-D-Hexose 1-phosphate 1,6-phosphomutase
   alpha-D-Hexose 1-phosphate ⇌ alpha-D-Hexose 6-phosphate  (cytoplasm)
   Genes: LPP226_RS06005 or WP_016370672.1

19. alcohol dehydrogenase (ethanol), EC 1.1.1.1, 1.1.1.71
   Ethanol + NAD+ ⇌ Acetaldehyde + H+ + NADH  (cytoplasm)
   Genes: LPP226_RS05195 or WP_012492231.1 or WP_032789652.1 or LPP226_RS13030 or WP_012492121.1 or WP_012492231.1 or LPP226_RS05195 or WP_012492121.1 or WP_032789652.1 or LPP226_RS13030

20. Aldehyde Dehydrogenase (Acetaldehyde, NAD), EC 1.2.1.3, 1.2.1.5
   Acetaldehyde + H2O + NAD+ → Acetate + 2 H+ + NADH  (cytoplasm)
   Genes: WP_012491957.1

21. Acetyl Coenzyme A Synthetase, EC 6.2.1.1
   Acetate + ATP + CoA → Acetyl-CoA + AMP + Diphosphate  (cytoplasm)

22. pyruvate dehydrogenase (dihydrolipoamide) reversible, EC 2.3.1.12
   S-Acetyldihydrolipoamide + CoA ⇌ Acetyl-CoA + dihydrolipoamide  (cytoplasm)
   Genes: LPP226_RS09950

23. pyruvate dehydrogenase (dihydrolipoamide dehydrogenase), EC 1.8.1.4
   dihydrolipoamide + NAD+ → H+ + lipoamide + NADH  (cytoplasm)
   Genes: LPP226_RS01665 or LPP226_RS09945

24. aldehyde dehydrogenase D glyceraldehyde NAD
   D-Glyceraldehyde + H2O + NAD+ → D-glycerate + 2 H+ + NADH  (cytoplasm)
   Genes: WP_012491957.1

25. 6-phospho-beta-glucosidase, EC 3.2.1.86
   6-Phospho-beta-D-glucosyl-(1,4)-D-glucose + H2O → D-Glucose 6-phosphate + D-glucose  (cytoplasm)
   Genes: LPP226_RS01880 or LPP226_RS04080 or LPP226_RS07685 or LPP226_RS10205 or WP_012492064.1 or WP_003566039.1 or LPP226_RS10205 or WP_003566039.1 or WP_012492064.1 or LPP226_RS07685 or LPP226_RS01880 or LPP226_RS04080

26. aldose 1-epimerase (glucose), reversible, EC 5.1.3.3
   beta D-glucose ⇌ D-glucose  (cytoplasm)
   Genes: WP_012491593.1 or WP_003584874.1 or LPP226_RS04140 or LPP226_RS12555

27. Hexokinase (D-Glucose:ATP), EC 2.7.1.1, 2.7.1.2
   ATP + D-glucose → ADP + D-Glucose 6-phosphate + H+  (cytoplasm)
   Genes: WP_003564617.1 or LPP226_RS04880

28. Enolase, EC 4.2.1.11
   D-Glycerate 2-phosphate ⇌ H2O + Phosphoenolpyruvate  (cytoplasm)
   Genes: 1256226.3.2116_3.peg or 1256226.3.944_3.peg

29. Pyruvate Kinase, EC 2.7.1.40
   ADP + H+ + Phosphoenolpyruvate → ATP + Pyruvate  (cytoplasm)
   Genes: 1256226.3.827_36.peg

30. L-Lactate Dehydrogenase, EC 1.1.1.27
   L-lactate + NAD+ ⇌ H+ + NADH + Pyruvate  (cytoplasm)
   Genes: LPP226_RS09940 or WP_003662706.1 or LPP226_RS06140 or WP_012491127.1 or LPP226_RS12365 or LPP226_RS01540 or LPP226_RS06140 or WP_003662706.1 or LPP226_RS09940 or LPP226_RS01540 or WP_012491127.1 or LPP226_RS12365

31. Pyruvate,phosphate dikinase., EC 2.7.9.1
   ATP + phosphate + Pyruvate → AMP + H+ + Phosphoenolpyruvate + Diphosphate  (cytoplasm)
   Genes: LPP226_RS08960 or WP_012491920.1

32. fructose-1-phosphate kinase, EC 2.7.1.56
   ATP + D-Fructose 1-phosphate → ADP + D-Fructose 1,6-bisphosphate + H+  (cytoplasm)
   Genes: ((WP_003565298.1 or LPP226_RS09805 or LPP226_RS08330 or WP_003662604.1) and (LPP226_RS12595 or WP_012491154.1)) or WP_016389087.1 or LPP226_RS12535 or LPP226_RS00765 or WP_003573939.1

33. glucose-1-phosphate adenylyltransferase, EC 2.7.7.27
   ATP + D-Glucose 1-phosphate + H+ → ADP alpha-D-glucoside(2-) + Diphosphate  (cytoplasm)
   Genes: (LPP226_RS00330 or WP_003659327.1) and LPP226_RS00335

34. ATPD-glucose 6-phosphotransferase, EC 2.7.1.1
   ATP + beta D-glucose → ADP + beta-D-glucose 6-phosphate + H+  (cytoplasm)
   Genes: WP_003564617.1 or LPP226_RS04880

35. Phosphofructokinase, EC 2.7.1.11
   ATP + D-Tagatose 6-phosphate → ADP + H+ + D-Tagatose 1,6-biphosphate  (cytoplasm)
   Genes: ((WP_003662604.1 or LPP226_RS09805 or LPP226_RS08330 or WP_003565298.1) and (LPP226_RS12595 or WP_012491154.1)) or LPP226_RS09745 or LPP226_RS09255 or WP_003588997.1 or LPP226_RS00765 or LPP226_RS12535 or WP_016389087.1 or WP_003573939.1

36. Phosphoglycerate Mutase, EC 5.4.2.1, 5.4.2.11, 5.4.2.12
   D-Glycerate 2-phosphate ⇌ 3-Phospho-D-glycerate  (cytoplasm)
   Genes: 1256226.3.483_33.peg or 1256226.3.995_33.peg

Genes: LPP226_RS01880, LPP226_RS04080, LPP226_RS07685, WP_003566039.1, WP_012492064.1, LPP226_RS10205, LPP226_RS06005, WP_016370672.1, LPP226_RS05195, WP_012492231.1, WP_032789652.1, LPP226_RS13030, WP_012492121.1, WP_012491957.1, LPP226_RS0113890, LPP226_RS0113885, 1256226.3.2116_3.peg, 1256226.3.944_3.peg, 1256226.3.1301_5.peg, 1256226.3.1374_5.peg, 1256226.3.1395_5.peg, 1256226.3.1407_5.peg, 1256226.3.616_5.peg, 1256226.3.621_5.peg, 1256226.3.2986_9.peg, WP_003565298.1, LPP226_RS09805, LPP226_RS08330, WP_003662604.1, LPP226_RS12595, WP_012491154.1, WP_016389087.1, LPP226_RS12535, LPP226_RS00765, WP_003573939.1, LPP226_RS10305, WP_016370297.1, WP_012491593.1, WP_003584874.1, LPP226_RS04140, LPP226_RS12555, 1256226.3.861_11.peg, 1256226.3.1056_12.peg, 1256226.3.2359_12.peg, 1256226.3.2546_12.peg, LPP226_RS00330, WP_003659327.1, LPP226_RS00335, WP_003564617.1, LPP226_RS04880, LPP226_RS09940, WP_003662706.1, LPP226_RS06140, WP_012491127.1, LPP226_RS12365, LPP226_RS01540, LPP226_RS09950, LPP226_RS01665, LPP226_RS09945, 1256226.3.826_22.peg, LPP226_RS09745, LPP226_RS09255, WP_003588997.1, 1256226.3.694_27.peg, 1256226.3.946_30.peg, 1256226.3.483_33.peg, 1256226.3.995_33.peg, WP_032789686.1, LPP226_RS08960, WP_012491920.1, 1256226.3.827_36.peg, 1256226.3.945_45.peg